1206745.3 (emmamglass/Bacterial_Pathogens_GENRE_Database): Inositol phosphate metabolism
Organism: Helicobacter cinaedi CCUG 18818 = ATCC BAA-847
6 reactions and 5 genes.
The model file names no subsystems; reactions are grouped by the subsystem or pathway that their identifiers have in BiGG, VMH, KEGG or MetaCyc, so a group may be only a fragment of its pathway.
The model names genes by KEGG entries, such as bkw:BkAM31D_22510. These are probably homologs, not this organism's own genes.

1. Scyllo-Inositol:Nad+ Oxidoreductase, EC 1.1.1.-, 1.1.1.370
   scyllo-Inositol + NAD <-> NADH + H+ + 2-Inosose  (cytosol)
   Genes: bkw:BkAM31D_22510 or bae:BATR1942_03040

2. scyllo-inositol:NADP+ oxidoreductase, EC 1.1.1.-, 1.1.1.371
   NADP + scyllo-Inositol <-> NADPH + H+ + 2-Inosose  (cytosol)
   Genes: fsn:GS03_02622

3. D-Chiro-Inositol:Nad+ Oxidoreductase, EC 1.1.1.18, 1.1.1.369
   (+)-chiro-inositol + NAD <-> (2R,3R,4S,5S,6R)-2,3,4,5,6-pentahydroxycyclohexanone + NADH + H+  (cytosol)
   Genes: brv:CFK39_08440

4. 1D-myo-Inositol 1-phosphate phosphohydrolase, EC 3.1.3.25
   Inositol 1-phosphate + H2O -> Phosphate + L-Inositol  (cytosol)
   Genes: hcb:HCBAA847_2258

5. CDPdiacylglycerol:myo-inositol 3-phosphatidyltransferase, EC 2.7.8.11
   L-Inositol + CDP-diacylglycerol <-> 1-Phosphatidyl-myo-inositol + CMP + H+  (cytosol)

6. 1D-myo-Inositol 4-phosphate phosphohydrolase, EC 3.1.3.25
   Inositol 4-phosphate + H2O -> Phosphate + L-Inositol  (cytosol)
   Genes: hcb:HCBAA847_2258

Genes: bkw:BkAM31D_22510, bae:BATR1942_03040, brv:CFK39_08440, fsn:GS03_02622, hcb:HCBAA847_2258